photorespiration II in an organism or community that the file does not name
Subsystem of Coproplasma_stercoravium_corn_gapFilled_adapted (ParkinsonLab/Chicken_microbiome), a genome-scale metabolic model of an organism or community that the file does not name. It holds 5 reactions and 3 genes.

- NAD + Glycolate -> H+ + Glyoxalate + NADH in the cytosol. Glycolate:NAD+ oxidoreductase (EC 1.1.1.29), encoded by k141_482_4166_3225.
- NAD + Glycerate <-> H+ + NADH + Hydroxypyruvate in the cytosol. D-Glycerate:NAD+ 2-oxidoreductase (EC 1.1.1.81), encoded by k141_482_4166_3225.
- 2-Phospho-D-glycerate <-> 3-Phosphoglycerate in the cytosol. 2-Phospho-D-glycerate 2,3-phosphomutase (EC 5.4.2.12), encoded by k141_1235_3169_1625.
- H2O + Glycine + 5-10-Methylenetetrahydrofolate <-> L-Serine + Tetrahydrofolate in the cytosol. 5,10-Methylenetetrahydrofolate:glycine hydroxymethyltransferase (EC 2.1.2.1), encoded by k141_720_1143_2375.
- L-Serine + H4MPT -> H2O + Glycine + 5,10-Methylenetetrahydromethanopterin in the cytosol. 5,10-methylenetetrahydromethanopterin:glycine hydroxymethyltransferase (EC 2.1.2.1), encoded by k141_720_1143_2375. Closed in the default model.